De Novo Triacylglycerol Biosynthesis TG(22:0/14:0/18:3(9Z,12Z,15Z)) (PW154734)

Organism: Bos taurus
Category: Metabolic
Propagated by homology from PW020369

Description
A triglyceride (TG, triacylglycerol, TAG, or triacylglyceride) is an ester derived from glycerol and three fatty acids. Triglycerides are the main constituents of body fat in humans and other animals, as well as vegetable fat. They are also present in the blood to enable the bidirectional transference of adipose fat and blood glucose from the liver, and are a major component of human skin oils. (Wikipedia) De novo biosynthesis of triglycerides is also known as the phosphatidic acid pathway, and it is mainly associated with the liver and adipose tissue. All membrane-localized enzymes are coloured dark green in the image. First, dihydroxyacetone phosphate (or glycerone phosphate) from glycolysis is used by the cytosolic enzyme glycerol-3-phosphate dehydrogenase [NAD(+)] to synthesize sn-glycerol 3-phosphate. Second, the mitochondrial outer membrane enzyme glycerol-3-phosphate acyltransferase esterifies an acyl-group to the sn-1 position of sn-glycerol 3-phosphate to form 1-acyl-sn-glycerol 3-phosphate (lysophosphatidic acid or LPA). The next three steps are localized to the endoplasmic reticulum membrane. The enzyme 1-acyl-sn-glycerol-3-phosphate acyltransferase converts LPA into phosphatidic acid (1,2-diacyl-sn-glycerol 3-phosphate) by esterifying an acyl-group to the sn-2 position of the glycerol backbone. Next, magnesium-dependent phosphatidate phosphatase catalyzes the conversion of phosphatidic acid into diacylglycerol. Last, the enzyme diacylglycerol O-acyltransferase synthesizes triacylglycerol from diacylglycerol and a fatty acyl-CoA.

Reactions among these elements
1. Dihydroxyacetone phosphate + NADH => Glycerol 3-phosphate + NAD; enzyme: Glycerol-3-phosphate dehydrogenase [NAD(+)], cytoplasmic (GPD1)
2. Docosanoyl-CoA + Glycerol 3-phosphate => Coenzyme A + LysoPA(22:0/0:0); enzyme: Glycerol-3-phosphate acyltransferase (GNPAT)
3. LysoPA(22:0/0:0) + Tetradecanoyl-CoA  => Coenzyme A + PA(22:0/14:0); enzyme: 1-Acyl-sn-glycerol-3-phosphate acyltransferase (AGPAT1)
4. PA(22:0/14:0) + Water => DG(22:0/14:0/0:0) + Phosphate; enzyme: Phosphatidate phosphatase
5. DG(22:0/14:0/0:0) + α-Linolenoyl-CoA => TG(22:0/14:0/18:3(9Z,12Z,15Z)) + Coenzyme A; enzyme: Diacylglycerol O-acyltransferase

Proteins
Glycerol-3-phosphate dehydrogenase [NAD(+)], cytoplasmic (GPD1, Q5EA88)

Metabolites
Coenzyme A; DG(22:0/14:0/0:0); Dihydroxyacetone phosphate; Docosanoyl-CoA; Glycerol 3-phosphate; Hydrogen Ion; LysoPA(22:0/0:0); NAD; NADH; PA(22:0/14:0); Phosphate; Tetradecanoyl-CoA ; TG(22:0/14:0/18:3(9Z,12Z,15Z)); Water; α-Linolenoyl-CoA